One subsystem of Model Exported from COBRA Toolbox (emilpaulitz/PCM), a genome-scale metabolic model of Arabidopsis thaliana: 22 reactions and 35 genes.

1. ATP:L-aspartate 4-phosphotransferase, EC 2.7.2.4
   Adenosine 5-triphosphate + Aspartate => Adenosine 5-diphosphate + Aspartyl-4-phosphate  (chloroplast)
   Genes: LOC115700829 or LOC115713163 or LOC115715268 or lcl_NC_044373.1_prot_XP_030499971.1_860 or lcl_NC_044373.1_prot_XP_030499973.1_861 or lcl_NC_044379.1_prot_XP_030484354.1_2556 or lcl_NC_044379.1_prot_XP_030484355.1_2555

2. L-Aspartate-4-semialdehyde:NADP+ oxidoreductase (phosphorylating), EC 1.2.1.11
   NADP+ + Orthophosphate + Aspartate 4-semialdehyde <=> NADPH + H+, proton + Aspartyl-4-phosphate  (chloroplast)
   Genes: LOC115721821

3. L-Cysteine:2-oxoglutarate aminotransferase, EC 2.6.1.1
   alpha-Ketoglutarate, 2-Oxoglutarate + H+, proton + Cysteine <=> Glutamate + Mercaptopyruvate  (chloroplast)
   Genes: LOC115699837 or LOC115712503 or lcl_NC_044370.1_prot_XP_030483244.1_3798

4. 3-Phosphoserine:2-oxoglutarate aminotransferase, EC 2.6.1.52
   alpha-Ketoglutarate, 2-Oxoglutarate + O-Phosphoserine <=> Glutamate + 3-Phosphohydroxypyruvate  (chloroplast)
   Genes: LOC115702620

5. 3-Phospho-D-glycerate:NAD+ 2-oxidoreductase, EC 1.1.1.95
   NAD+ + 3-Phosphoglycerate <=> NADH + H+, proton + 3-Phosphohydroxypyruvate  (chloroplast)
   Genes: LOC115702972 or LOC115711146 or LOC115712615 or lcl_NC_044370.1_prot_XP_030486307.1_522

6. L-Homoserine:NAD+ oxidoreductase, EC 1.1.1.3
   NAD+ + Homoserine <=> NADH + H+, proton + Aspartate 4-semialdehyde  (chloroplast)

7. O-phospho-L-serine:hydrogen-sulfide 2-amino-2-carboxyethyltransferase, EC 2.5.1.47
   H+, proton + Hydrosulfide + O-Phosphoserine => Orthophosphate + Cysteine  (chloroplast)
   Genes: LOC115708041 or LOC115721776 or lcl_NC_044371.1_prot_XP_030492067.1_5132

8. O-succinyl-L-homoserine succinate-lyase (adding cysteine), EC 2.5.1.48
   Cysteine + O-Succinyl-L-homoserine <=> Cystathionine + Succinate  (chloroplast)
   Note: Imported from aragem model, gpr from Uniprot

9. L-serine hydro-lyase (adding homocysteine; L-cystathionine-forming), EC 4.2.1.22
   Serine + Homocysteine <=> H2O, water + Cystathionine  (chloroplast)
   Genes: GRMZM2G569855_T02.CDS or GRMZM2G155323_T02.CDS or GRMZM2G082185_T01.CDS or GRMZM2G569855_T01.CDS or GRMZM2G155323_T01.CDS
   Note: Evidence and GPR from Uniprot or BRENDA

10. D-cysteine sulfide-lyase (deaminating; pyruvate-forming), EC 4.4.1.15
   H2O, water + D-Cysteine => Ammonia + Pyruvate + H+, proton + Hydrosulfide  (chloroplast)
   Note: Imported from aragem model, gpr from Uniprot

11. O4-succinyl-L-homoserine:hydrogen sulfide S-(3-amino-3-carboxypropyl)transferase;, EC 2.5.1.48
   H+, proton + Hydrosulfide + O-Succinyl-L-homoserine => Homocysteine + Succinate  (chloroplast)
   Note: Imported from aragem model, gpr from Uniprot

12. 5-Methyltetrahydropteroyltri-L-glutamate:L-homocysteine S-methyltransferase, EC 2.1.1.14
   Homocysteine + 5-Methyltetrahydropteroyltri-L-glutamate => L-Methionine + Tetrahydropteroyltri-L-glutamate  (chloroplast)
   Genes: LOC115718912 or lcl_NC_044375.1_prot_XP_030503589.1_772 or lcl_NC_044376.1_prot_XP_030507611.1_2493 or lcl_NC_044376.1_prot_XP_030507612.1_2494

13. ATP:L-methionine S-adenosyltransferase, EC 2.5.1.6
   H2O, water + Adenosine 5-triphosphate + L-Methionine => Orthophosphate + Diphosphate, Pyrophosphate + S-Adenosylmethionine  (chloroplast)
   Genes: GRMZM2G120302_T02.CDS or GRMZM2G120302_T01.CDS
   Note: Evidence and GPR from Uniprot or BRENDA

14. succinyl-CoA:L-homoserine O-succinyltransferase, EC 2.3.1.46
   H+, proton + Homoserine + Succinyl-CoA <=> CoA + O-Succinyl-L-homoserine  (chloroplast)
   Genes: unknown gene

15. O-succinyl-L-homoserine succinate-lyase (deaminating; 2-oxobutanoate-forming), EC 2.5.1.48
   H2O, water + O-Succinyl-L-homoserine => Ammonia + 2-Oxobutanoate + Succinate  (chloroplast)
   Note: Imported from aragem model, gpr from Uniprot

16. O3-acetyl-L-serine:hydrogen-sulfide 2-amino-2-carboxyethyltransferase;, EC 2.5.1.47
   Hydrosulfide + O-Acetyl-L-serine => Acetate + Cysteine  (chloroplast)
   Genes: LOC115708041 or LOC115721776 or lcl_NC_044371.1_prot_XP_030492067.1_5132

17. cysteine racemase, EC 5.1.1.10
   Cysteine => D-Cysteine  (chloroplast)
   Genes: unknown gene
   Note: Evidence and GPR from Uniprot or BRENDA

18. S-adenosyl-L-homocysteine hydrolase, EC 3.13.2.1
   H2O, water + Adenosylhomocysteine => Homocysteine + Adenosine  (chloroplast)
   Genes: Potri.001G320500 or Potri.017G059400
   Note: Evidence and GPR from Uniprot or BRENDA

19. 3-mercaptopyruvate:sulfide sulfurtransferase, EC 2.8.1.2
   Mercaptopyruvate + Thioredoxin => Pyruvate + 2 H+, proton + Hydrosulfide + Thioredoxin disulfide  (chloroplast)
   Note: Evidence and GPR from Uniprot or BRENDA

20. H-Ser kinase, EC 2.7.1.39
   Adenosine 5-triphosphate + Homoserine => Adenosine 5-diphosphate + H+, proton + O-Phosphohomoserine  (chloroplast)
   Genes: LOC115702859

21. O-acetyl-L-serine:thiosulfate 2-amino-2-carboxyethyltransferase, EC 2.5.1.144
   O-Acetyl-L-serine + Thiosulfate => Acetate + H+, proton + S-Sulfo-L-cysteine  (chloroplast)
   Genes: CS26 [At3g03630]
   Note: Imported from aragem model, gpr from Uniprot

22. L-serine hydro-lyase, EC 4.3.1.17
   Serine => H2O, water + Dehydroalanine  (chloroplast)
   Genes: P25306
   Note: Evidence and GPR from Uniprot or BRENDA

Subsystem: Cysteine and methionine metabolism